Pathway: Carbon metabolism - Spongiibacter nanhainus
KEGG pathway snan01200
Organism: Spongiibacter nanhainus (Prokaryotes > Bacteria > other Gammaproteobacteria > Spongiibacter)
The steps and any description are KEGG's general ones. This genome's genes are matched to them by orthology.
Only part of this genome's gene assignments is listed here.
Class: Pathway map

Carbon metabolism is the most basic aspect of life. This map presents an overall view of central carbon metabolism, where the number of carbons is shown for each compound denoted by a circle, excluding a cofactor (CoA, CoM, THF, or THMPT) that is replaced by an asterisk. The map contains carbon utilization pathways of glycolysis (map00010), pentose phosphate pathway (map00030), and citrate cycle (map00020), and six known carbon fixation pathways (map00710 and map00720) as well as some pathways of methane metabolism (map00680). The six carbon fixation pathways are: (1) reductive pentose phosphate cycle (Calvin cycle) in plants and cyanobacteria that perform oxygenic photosynthesis, (2) reductive citrate cycle in photosynthetic green sulfur bacteria and some chemolithoautotrophs, (3) 3-hydroxypropionate bi-cycle in photosynthetic green nonsulfur bacteria, two variants of 4-hydroxybutyrate pathways in Crenarchaeota called (4) hydroxypropionate-hydroxybutyrate cycle and (5) dicarboxylate-hydroxybutyrate cycle, and (6) reductive acetyl-CoA pathway in methanogenic bacteria.

Citrate cycle, second carbon oxidation, 2-oxoglutarate => oxaloacetate (module M00011, complete in this genome):
Step 1: 2-Oxoglutarate + Enzyme N6-(lipoyl)lysine => [Dihydrolipoyllysine-residue succinyltransferase] S-succinyldihydrolipoyllysine. Reaction R00621 then R03316 or R01700.
Step 2: [Dihydrolipoyllysine-residue succinyltransferase] S-succinyldihydrolipoyllysine => Succinyl-CoA + Enzyme N6-(dihydrolipoyl)lysine. Succinyl-CoA + Enzyme N6-(dihydrolipoyl)lysine <=> CoA + [Dihydrolipoyllysine-residue succinyltransferase] S-succinyldihydrolipoyllysine (R02570, EC 2.3.1.61). Catalysed by 2-oxoglutarate dehydrogenase E2 component (dihydrolipoamide succinyltransferase): odhB (I6N98_08335).
Step 3: Enzyme N6-(dihydrolipoyl)lysine => Enzyme N6-(lipoyl)lysine. Enzyme N6-(dihydrolipoyl)lysine + NAD+ <=> Enzyme N6-(lipoyl)lysine + NADH + H+ (R07618, EC 1.8.1.4). Catalysed by dihydrolipoyl dehydrogenase: lpdA (I6N98_08340).
  Alternative to steps 1-2: 2-Oxoglutarate <=> Succinyl-CoA. 2 Reduced ferredoxin + Succinyl-CoA + CO2 + 2 H+ <=> 2 Oxidized ferredoxin + 2-Oxoglutarate + CoA (R01197, EC 1.2.7.11, 1.2.7.3). Catalysed by 2-oxoglutarate/2-oxoacid ferredoxin oxidoreductase subunit alpha: I6N98_13505; 2-oxoglutarate/2-oxoacid ferredoxin oxidoreductase subunit beta: I6N98_13500.
Step 4: Succinyl-CoA <=> Succinate. ATP + Succinate + CoA <=> ADP + Orthophosphate + Succinyl-CoA (R00405, EC 6.2.1.5). Catalysed by succinyl-CoA synthetase alpha subunit: sucD (I6N98_08350); succinyl-CoA synthetase beta subunit: sucC (I6N98_08345).
Step 5: Succinate <=> Fumarate. Quinone + Succinate <=> Hydroquinone + Fumarate (R02164, EC 1.3.5.1). Catalysed by succinate dehydrogenase flavoprotein subunit: I6N98_08320; succinate dehydrogenase cytochrome b subunit: sdhC (I6N98_08310); succinate dehydrogenase membrane anchor subunit: sdhD (I6N98_08315).
Step 6: Fumarate <=> (S)-Malate. (S)-Malate <=> Fumarate + H2O (R01082, EC 4.2.1.2). Catalysed by fumarate hydratase, class I: I6N98_11715; fumarate hydratase, class II: I6N98_04715.
Step 7: (S)-Malate <=> Oxaloacetate. (S)-Malate + NAD+ <=> Oxaloacetate + NADH + H+ (R00342, EC 1.1.1.37). Catalysed by malate dehydrogenase: I6N98_10390.

Pentose phosphate pathway, non-oxidative phase, fructose-6P => ribose-5P (module M00007, complete in this genome):
Step 1: D-Fructose 6-phosphate + D-Glyceraldehyde 3-phosphate <=> D-Erythrose 4-phosphate + D-Xylulose 5-phosphate (R01067, EC 2.2.1.1). Catalysed by transketolase: tkt (I6N98_16990).
Step 2: D-Erythrose 4-phosphate + D-Fructose 6-phosphate <=> Sedoheptulose 7-phosphate + D-Glyceraldehyde 3-phosphate. Sedoheptulose 7-phosphate + D-Glyceraldehyde 3-phosphate <=> D-Erythrose 4-phosphate + D-Fructose 6-phosphate (R08575, EC 2.2.1.2). Catalysed by transaldolase: tal (I6N98_07045).
Step 3: Sedoheptulose 7-phosphate + D-Glyceraldehyde 3-phosphate <=> D-Ribose 5-phosphate + D-Xylulose 5-phosphate (R01641, EC 2.2.1.1). Catalysed by transketolase: tkt.
Step 4: D-Xylulose 5-phosphate <=> D-Ribulose 5-phosphate. D-Ribulose 5-phosphate <=> D-Xylulose 5-phosphate (R01529, EC 5.1.3.1). Catalysed by ribulose-phosphate 3-epimerase: rpe (I6N98_05955).
Step 5: D-Ribulose 5-phosphate <=> D-Ribose 5-phosphate. D-Ribose 5-phosphate <=> D-Ribulose 5-phosphate (R01056, EC 5.3.1.6). Catalysed by ribose 5-phosphate isomerase A: rpiA (I6N98_17245).

Glycolysis, core module involving three-carbon compounds (module M00002, complete in this genome):
Step 1: Glycerone phosphate <=> D-Glyceraldehyde 3-phosphate. Reaction R01015.
Step 2: D-Glyceraldehyde 3-phosphate <=> 3-Phospho-D-glyceroyl phosphate. D-Glyceraldehyde 3-phosphate + Orthophosphate + NAD+ <=> 3-Phospho-D-glyceroyl phosphate + NADH + H+ (R01061, EC 1.2.1.12). Catalysed by glyceraldehyde 3-phosphate dehydrogenase (phosphorylating): I6N98_10010.
Step 3: 3-Phospho-D-glyceroyl phosphate <=> 3-Phospho-D-glycerate. ATP + 3-Phospho-D-glycerate <=> ADP + 3-Phospho-D-glyceroyl phosphate (R01512, EC 2.7.2.3). Catalysed by phosphoglycerate kinase: I6N98_16980.
Step 4: 3-Phospho-D-glycerate <=> 2-Phospho-D-glycerate. Reaction R01518.
Step 5: 2-Phospho-D-glycerate <=> Phosphoenolpyruvate. 2-Phospho-D-glycerate <=> Phosphoenolpyruvate + H2O (R00658, EC 4.2.1.11). Catalysed by enolase 1/2/3: eno (I6N98_05375).
Step 6: Phosphoenolpyruvate => Pyruvate. ATP + Pyruvate <=> ADP + Phosphoenolpyruvate (R00200, EC 2.7.1.40). Catalysed by pyruvate kinase: pyk (I6N98_10740), pyk (I6N98_17520).

Glycine cleavage system (module M00621, complete in this genome):
Step 1: Glycine + Lipoylprotein <=> [Protein]-S8-aminomethyldihydrolipoyllysine + CO2 (R03425, EC 1.4.4.2). Catalysed by glycine cleavage system P protein (glycine dehydrogenase): gcvP (I6N98_07435).
Step 2: [Protein]-S8-aminomethyldihydrolipoyllysine + Tetrahydrofolate <=> Dihydrolipoylprotein + 5,10-Methylenetetrahydrofolate + Ammonia (R04125, EC 2.1.2.10). Catalysed by glycine cleavage system T protein (aminomethyltransferase): gcvT (I6N98_08650).
Step 3: Dihydrolipoylprotein => Lipoylprotein. Dihydrolipoylprotein + NAD+ <=> Lipoylprotein + NADH + H+ (R03815, EC 1.8.1.4). Catalysed by dihydrolipoyl dehydrogenase: lpdA.
Step 4: From the substrate of step 2: Glycine + Tetrahydrofolate => Ammonia + 5,10-Methylenetetrahydrofolate. Glycine + Tetrahydrofolate + NAD+ <=> 5,10-Methylenetetrahydrofolate + Ammonia + CO2 + NADH + H+ (R01221, EC 1.4.1.27). Catalysed by glycine cleavage system P protein (glycine dehydrogenase): gcvP; dihydrolipoyl dehydrogenase: lpdA; glycine cleavage system T protein (aminomethyltransferase): gcvT; glycine cleavage system H protein: gcvH (I6N98_17170).

Serine biosynthesis, glycerate-3P => serine (module M00020, complete in this genome):
Step 1: 3-Phospho-D-glycerate => 3-Phosphonooxypyruvate. 3-Phospho-D-glycerate + NAD+ <=> 3-Phosphonooxypyruvate + NADH + H+ (R01513, EC 1.1.1.95). Catalysed by D-3-phosphoglycerate dehydrogenase / 2-oxoglutarate reductase: serA (I6N98_16920).
Step 2: 3-Phosphonooxypyruvate => O-Phospho-L-serine. O-Phospho-L-serine + 2-Oxoglutarate <=> 3-Phosphonooxypyruvate + L-Glutamate (R04173, EC 2.6.1.52). Catalysed by phosphoserine aminotransferase: serC (I6N98_10640).
Step 3: O-Phospho-L-serine => L-Serine. O-Phospho-L-serine + H2O <=> L-Serine + Orthophosphate (R00582, EC 3.1.3.3). Catalysed by phosphoserine phosphatase: serB (I6N98_15310); phosphoserine / homoserine phosphotransferase: thrH (I6N98_09435).

Glyoxylate cycle (module M00012, complete in this genome):
Step 1: Acetyl-CoA + Oxaloacetate <=> Citrate. Reaction R00351.
Step 2: Citrate => cis-Aconitate. Citrate <=> cis-Aconitate + H2O (R01325, EC 4.2.1.3). Catalysed by aconitate hydratase 2 / 2-methylisocitrate dehydratase: acnB (I6N98_08025); aconitate hydratase A / 2-methylisocitrate dehydratase: acnA (I6N98_11315).
Step 3: cis-Aconitate => Isocitrate. Isocitrate <=> cis-Aconitate + H2O (R01900, EC 4.2.1.3). Catalysed by aconitate hydratase 2 / 2-methylisocitrate dehydratase: acnB; aconitate hydratase A / 2-methylisocitrate dehydratase: acnA.
Step 4: Isocitrate => Glyoxylate. Isocitrate <=> Succinate + Glyoxylate (R00479, EC 4.1.3.1). Catalysed by isocitrate/methylisocitrate lyase: I6N98_02480.
Step 5: Acetyl-CoA + Glyoxylate <=> (S)-Malate. (S)-Malate + CoA <=> Acetyl-CoA + H2O + Glyoxylate (R00472, EC 2.3.3.9). Catalysed by malate synthase: I6N98_02485.
Step 6: (S)-Malate <=> Oxaloacetate. Reaction R00342 (I6N98_10390), as in step 7 of module M00011.

Entner-Doudoroff pathway, glucose-6P => glyceraldehyde-3P + pyruvate (module M00008, complete in this genome):
Step 1: beta-D-Glucose 6-phosphate => D-Glucono-1,5-lactone 6-phosphate. beta-D-Glucose 6-phosphate + NADP+ <=> D-Glucono-1,5-lactone 6-phosphate + NADPH + H+ (R02736, EC 1.1.1.363, 1.1.1.49). Catalysed by glucose-6-phosphate 1-dehydrogenase: zwf (I6N98_11485).
Step 2: D-Glucono-1,5-lactone 6-phosphate => 6-Phospho-D-gluconate. D-Glucono-1,5-lactone 6-phosphate + H2O <=> 6-Phospho-D-gluconate (R02035, EC 3.1.1.31). Catalysed by 6-phosphogluconolactonase: pgl (I6N98_11480).
Step 3: 6-Phospho-D-gluconate => 2-Dehydro-3-deoxy-6-phospho-D-gluconate. Reaction R02036.
Step 4: 2-Dehydro-3-deoxy-6-phospho-D-gluconate <=> D-Glyceraldehyde 3-phosphate + Pyruvate (R05605, EC 4.1.2.14). Catalysed by 2-dehydro-3-deoxyphosphogluconate aldolase / (4S)-4-hydroxy-2-oxoglutarate aldolase: eda (I6N98_10890).

Cysteine biosynthesis, serine => cysteine (module M00021, complete in this genome):
Step 1: L-Serine => O-Acetyl-L-serine. L-Serine + Acetyl-CoA <=> O-Acetyl-L-serine + CoA (R00586, EC 2.3.1.30). Catalysed by serine O-acetyltransferase: cysE (I6N98_03090), cysE (I6N98_03725).
Step 2: O-Acetyl-L-serine + Hydrogen sulfide => L-Cysteine. O-Acetyl-L-serine + Hydrogen sulfide <=> L-Cysteine + Acetate (R00897, EC 2.5.1.47). Catalysed by cysteine synthase: I6N98_05835.

Citrate cycle, first carbon oxidation, oxaloacetate => 2-oxoglutarate (module M00010, complete in this genome):
Step 1: Oxaloacetate + Acetyl-CoA <=> Citrate. Reaction R00351.
Step 2: Citrate => Isocitrate. Reaction R01325 (acnB, acnA), as in step 2 of module M00012. Then: Reaction R01900 (acnB, acnA), as in step 3 of module M00012. Alternatively: Citrate <=> Isocitrate (R01324, EC 4.2.1.3). Catalysed by aconitate hydratase 2 / 2-methylisocitrate dehydratase: acnB; aconitate hydratase A / 2-methylisocitrate dehydratase: acnA.
Step 3: Isocitrate => 2-Oxoglutarate. Isocitrate + NADP+ <=> Oxalosuccinate + NADPH + H+ (R01899, EC 1.1.1.42). Catalysed by isocitrate dehydrogenase: icd (I6N98_09295). Then: Oxalosuccinate <=> 2-Oxoglutarate + CO2 (R00268, EC 1.1.1.42). Catalysed by isocitrate dehydrogenase: icd. Alternatively: Isocitrate + NADP+ <=> 2-Oxoglutarate + CO2 + NADPH + H+ (R00267, EC 1.1.1.42). Catalysed by isocitrate dehydrogenase: icd.

Phosphate acetyltransferase-acetate kinase pathway, acetyl-CoA => acetate (module M00579, complete in this genome):
Step 1: Acetyl-CoA <=> Acetyl phosphate. Acetyl-CoA + Orthophosphate <=> CoA + Acetyl phosphate (R00230, EC 2.3.1.8). Catalysed by phosphate acetyltransferase: pta (I6N98_06845).
Step 2: Acetyl phosphate <=> Acetate. ATP + Acetate <=> ADP + Acetyl phosphate (R00315, EC 2.7.2.1). Catalysed by acetate kinase: I6N98_08920.

Pentose phosphate pathway (Pentose phosphate cycle) (module M00004, partly present):
Step 1: beta-D-Glucose 6-phosphate => D-Glucono-1,5-lactone 6-phosphate. Reaction R02736 (zwf), as in step 1 of module M00008. Alternatively: beta-D-Glucose 6-phosphate + NAD+ <=> D-Glucono-1,5-lactone 6-phosphate + NADH + H+ (R10907, EC 1.1.1.363). Catalysed by glucose-6-phosphate 1-dehydrogenase: zwf.
Step 2: D-Glucono-1,5-lactone 6-phosphate => 6-Phospho-D-gluconate. Reaction R02035 (pgl), as in step 2 of module M00008.
Step 3: 6-Phospho-D-gluconate => D-Ribulose 5-phosphate. Reaction R01528 or R10221.
Step 4: D-Ribulose 5-phosphate <=> D-Xylulose 5-phosphate. Reaction R01529 (rpe), as in step 4 of module M00007.
Step 5: From the product of step 3: D-Ribulose 5-phosphate <=> D-Ribose 5-phosphate. Reaction R01056 (rpiA), as in step 5 of module M00007.
Step 6: D-Ribose 5-phosphate + D-Xylulose 5-phosphate <=> Sedoheptulose 7-phosphate + D-Glyceraldehyde 3-phosphate. Reaction R01641 (tkt), as in step 3 of module M00007.
Step 7: Sedoheptulose 7-phosphate + D-Glyceraldehyde 3-phosphate <=> D-Erythrose 4-phosphate + D-Fructose 6-phosphate. Reaction R08575 (tal), as in step 2 of module M00007.
Step 8: D-Erythrose 4-phosphate + D-Xylulose 5-phosphate <=> D-Fructose 6-phosphate + D-Glyceraldehyde 3-phosphate. Reaction R01067 (tkt), as in step 1 of module M00007.
Step 9: D-Fructose 6-phosphate <=> alpha-D-Glucose 6-phosphate. alpha-D-Glucose 6-phosphate <=> D-Fructose 6-phosphate (R13199, EC 5.3.1.9). Catalysed by glucose-6-phosphate isomerase: pgi (I6N98_14185).
Step 10: alpha-D-Glucose 6-phosphate <=> beta-D-Glucose 6-phosphate (R02739, EC 5.3.1.9). Catalysed by glucose-6-phosphate isomerase: pgi.

Reductive citrate cycle (Arnon-Buchanan cycle) (module M00173, partly present):
Step 1: Acetyl-CoA <=> Pyruvate. 2 Reduced ferredoxin + Acetyl-CoA + CO2 + 2 H+ <=> 2 Oxidized ferredoxin + Pyruvate + CoA (R01196, EC 1.2.7.11). Catalysed by 2-oxoglutarate/2-oxoacid ferredoxin oxidoreductase subunit alpha: I6N98_13505; 2-oxoglutarate/2-oxoacid ferredoxin oxidoreductase subunit beta: I6N98_13500.
Step 2: Pyruvate => Phosphoenolpyruvate. ATP + Pyruvate + H2O <=> AMP + Phosphoenolpyruvate + Orthophosphate (R00199, EC 2.7.9.2). Catalysed by pyruvate, water dikinase: ppsA (I6N98_09340).
Step 3: Phosphoenolpyruvate => Oxaloacetate. Reaction R00345.
  Alternative to steps 2-3: Pyruvate => Oxaloacetate. ATP + Pyruvate + HCO3- <=> ADP + Orthophosphate + Oxaloacetate (R00344, EC 6.4.1.1). Catalysed by pyruvate carboxylase subunit A: I6N98_11255; pyruvate carboxylase subunit B: oadA (I6N98_11250).
Step 4: Oxaloacetate <=> (S)-Malate. Reaction R00342 (I6N98_10390), as in step 7 of module M00011.
Step 5: (S)-Malate <=> Fumarate. Reaction R01082 (I6N98_11715, I6N98_04715), as in step 6 of module M00011.
Step 6: Fumarate <=> Succinate. Reaction R02164 (I6N98_08320, sdhC, sdhD), as in step 5 of module M00011.
Step 7: Succinate <=> Succinyl-CoA. Reaction R00405 (sucD, sucC), as in step 4 of module M00011.
Step 8: Succinyl-CoA <=> 2-Oxoglutarate. Reaction R01197 (I6N98_13505, I6N98_13500), as in the alternative to steps 1-2 of module M00011.
Step 9: 2-Oxoglutarate <=> Isocitrate. Reaction R00267 (icd), as in step 3 of module M00010.
Step 10: Isocitrate => cis-Aconitate. Reaction R01900 (acnB, acnA), as in step 3 of module M00012.
Step 11: cis-Aconitate => Citrate. Reaction R01325 (acnB, acnA), as in step 2 of module M00012.
Step 12: Citrate => (3S)-Citryl-CoA. Reaction R01322.
Step 13: (3S)-Citryl-CoA => Oxaloacetate + Acetyl-CoA. Reaction R00354.

Propanoyl-CoA metabolism, propanoyl-CoA => succinyl-CoA (module M00741, partly present):
Step 1: Propanoyl-CoA => (S)-Methylmalonyl-CoA. ATP + Propanoyl-CoA + HCO3- <=> ADP + Orthophosphate + (S)-Methylmalonyl-CoA (R01859, EC 6.4.1.3). Catalysed by acetyl-CoA/propionyl-CoA/long-chain acyl-CoA carboxylase, biotin carboxylase, biotin carboxyl carrier protein: I6N98_01515.
Step 2: (S)-Methylmalonyl-CoA => (R)-Methylmalonyl-CoA. (R)-Methylmalonyl-CoA <=> (S)-Methylmalonyl-CoA (R02765, EC 5.1.99.1). Catalysed by methylmalonyl-CoA/ethylmalonyl-CoA epimerase: mce (I6N98_09410).
Step 3: (R)-Methylmalonyl-CoA <=> Succinyl-CoA (R00833, EC 5.4.99.2). Catalysed by methylmalonyl-CoA mutase: scpA (I6N98_09405); methylmalonyl-CoA mutase, N-terminal domain: I6N98_00765; methylmalonyl-CoA mutase, C-terminal domain: I6N98_00770.

Further reactions:
  Acetyl-CoA => Malonyl-CoA. ATP + Acetyl-CoA + HCO3- <=> ADP + Orthophosphate + Malonyl-CoA (R00742, EC 6.4.1.2). Catalysed by acetyl-CoA carboxylase, biotin carboxylase subunit: accC (I6N98_06070); acetyl-CoA carboxylase carboxyl transferase subunit alpha: I6N98_12230; acetyl-CoA carboxylase carboxyl transferase subunit beta: I6N98_10195; acetyl-CoA carboxylase biotin carboxyl carrier protein: I6N98_06075; acetyl-CoA/propionyl-CoA/long-chain acyl-CoA carboxylase, biotin carboxylase, biotin carboxyl carrier protein: I6N98_01515.
  3-Hydroxypropionyl-CoA => Propenoyl-CoA. 3-Hydroxypropionyl-CoA <=> Propenoyl-CoA + H2O (R03045, EC 4.2.1.17). Catalysed by 3-hydroxyacyl-CoA dehydrogenase / enoyl-CoA hydratase / 3-hydroxybutyryl-CoA epimerase: I6N98_11120, I6N98_13305, I6N98_16420; 3-hydroxyacyl-CoA dehydrogenase / enoyl-CoA hydratase / 3-hydroxybutyryl-CoA epimerase / enoyl-CoA isomerase: fadB (I6N98_08660).
  Crotonoyl-CoA <=> (S)-3-Hydroxybutanoyl-CoA. (S)-3-Hydroxybutanoyl-CoA <=> Crotonoyl-CoA + H2O (R03026, EC 4.2.1.17). Catalysed by 3-hydroxyacyl-CoA dehydrogenase / enoyl-CoA hydratase / 3-hydroxybutyryl-CoA epimerase: I6N98_11120, I6N98_13305, I6N98_16420; 3-hydroxyacyl-CoA dehydrogenase / enoyl-CoA hydratase / 3-hydroxybutyryl-CoA epimerase / enoyl-CoA isomerase: fadB.
  (S)-3-Hydroxybutanoyl-CoA <=> Acetoacetyl-CoA. (S)-3-Hydroxybutanoyl-CoA + NAD+ <=> Acetoacetyl-CoA + NADH + H+ (R01975, EC 1.1.1.35). Catalysed by 3-hydroxyacyl-CoA dehydrogenase / enoyl-CoA hydratase / 3-hydroxybutyryl-CoA epimerase: I6N98_11120, I6N98_13305, I6N98_16420; 3-hydroxyacyl-CoA dehydrogenase / enoyl-CoA hydratase / 3-hydroxybutyryl-CoA epimerase / enoyl-CoA isomerase: fadB; 3-hydroxyacyl-CoA dehydrogenase: I6N98_13915.
  Acetoacetyl-CoA <=> Acetyl-CoA. 2 Acetyl-CoA <=> CoA + Acetoacetyl-CoA (R00238, EC 2.3.1.9). Catalysed by acetyl-CoA C-acetyltransferase: I6N98_04565, I6N98_04580, I6N98_06300, I6N98_06965, I6N98_06995, I6N98_10910, I6N98_11125, I6N98_11500, I6N98_12090, I6N98_12450, I6N98_13280, I6N98_13300, I6N98_16425, I6N98_16675, I6N98_18380.
  (2S)-Ethylmalonyl-CoA <=> (2R)-Ethylmalonyl-CoA (R09979, EC 5.1.99.1). Catalysed by methylmalonyl-CoA/ethylmalonyl-CoA epimerase: mce.
  D-Fructose 1,6-bisphosphate => D-Fructose 6-phosphate. D-Fructose 1,6-bisphosphate + H2O <=> D-Fructose 6-phosphate + Orthophosphate (R00762, EC 3.1.3.11). Catalysed by fructose-1,6-bisphosphatase I: I6N98_01880.
  alpha-D-Glucose => alpha-D-Glucose 6-phosphate. ATP + alpha-D-Glucose <=> ADP + alpha-D-Glucose 6-phosphate (R01786, EC 2.7.1.2). Catalysed by glucokinase: glk (I6N98_14010).
  Glyoxylate + L-Glutamate => 2-Oxoglutarate + Glycine. Glycine + 2-Oxoglutarate <=> Glyoxylate + L-Glutamate (R00372, EC 2.6.1.44). Catalysed by alanine-glyoxylate transaminase / serine-glyoxylate transaminase / serine-pyruvate transaminase: I6N98_07610.
  Glyoxylate => Glycine. L-Alanine + Glyoxylate <=> Pyruvate + Glycine (R00369, EC 2.6.1.44). Catalysed by alanine-glyoxylate transaminase / serine-glyoxylate transaminase / serine-pyruvate transaminase: I6N98_07610.
  Glycine => L-Serine. 5,10-Methylenetetrahydrofolate + Glycine + H2O <=> Tetrahydrofolate + L-Serine (R00945, EC 2.1.2.1). Catalysed by glycine hydroxymethyltransferase: I6N98_01660.
  L-Serine + Glyoxylate <=> Hydroxypyruvate + Glycine (R00588, EC 2.6.1.45). Catalysed by alanine-glyoxylate transaminase / serine-glyoxylate transaminase / serine-pyruvate transaminase: I6N98_07610.
  (S)-Malate <=> Pyruvate. (S)-Malate + NAD+ <=> Pyruvate + CO2 + NADH + H+ (R00214, EC 1.1.1.38). Catalysed by malate dehydrogenase (oxaloacetate-decarboxylating): I6N98_06805.
  Acetate => Acetyl-CoA. ATP + Acetate + CoA <=> AMP + Diphosphate + Acetyl-CoA (R00235, EC 6.2.1.1). Catalysed by acetyl-CoA synthetase: acs (I6N98_02545), I6N98_13040.
  10-Formyltetrahydrofolate => 5,10-Methenyltetrahydrofolate. 5,10-Methenyltetrahydrofolate + H2O <=> 10-Formyltetrahydrofolate + H+ (R01655, EC 3.5.4.9). Catalysed by methylenetetrahydrofolate dehydrogenase (NADP+) / methenyltetrahydrofolate cyclohydrolase: folD (I6N98_08095).
  5,10-Methenyltetrahydrofolate => 5,10-Methylenetetrahydrofolate. 5,10-Methylenetetrahydrofolate + NADP+ <=> 5,10-Methenyltetrahydrofolate + NADPH (R01220, EC 1.5.1.5). Catalysed by methylenetetrahydrofolate dehydrogenase (NADP+) / methenyltetrahydrofolate cyclohydrolase: folD.
  5,10-Methylenetetrahydrofolate => 5-Methyltetrahydrofolate. 5-Methyltetrahydrofolate + NAD+ <=> 5,10-Methylenetetrahydrofolate + NADH + H+ (R07168, EC 1.5.1.54). Catalysed by methylenetetrahydrofolate reductase (NADH): metF (I6N98_17060).
  Oxaloacetate => Phosphoenolpyruvate. ATP + Oxaloacetate <=> ADP + Phosphoenolpyruvate + CO2 (R00341, EC 4.1.1.49). Catalysed by phosphoenolpyruvate carboxykinase (ATP): pckA (I6N98_03330), I6N98_17775.
  (S)-Malate <=> Pyruvate + CO2. (S)-Malate + NADP+ <=> Pyruvate + CO2 + NADPH + H+ (R00216, EC 1.1.1.40). Catalysed by malate dehydrogenase (oxaloacetate-decarboxylating)(NADP+): I6N98_01320.
  (Z)-But-2-ene-1,2,3-tricarboxylate <=> (2S,3R)-3-Hydroxybutane-1,2,3-tricarboxylate. (2S,3R)-3-Hydroxybutane-1,2,3-tricarboxylate <=> (Z)-But-2-ene-1,2,3-tricarboxylate + H2O (R04425, EC 4.2.1.99). Catalysed by aconitate hydratase 2 / 2-methylisocitrate dehydratase: acnB; aconitate hydratase A / 2-methylisocitrate dehydratase: acnA.
  Pyruvate => Acetyl-CoA. Pyruvate + CoA + NAD+ <=> Acetyl-CoA + CO2 + NADH + H+ (R00209, EC 1.2.1.104). Catalysed by pyruvate dehydrogenase E1 component: aceE (I6N98_10855); dihydrolipoyl dehydrogenase: lpdA; pyruvate dehydrogenase E2 component (dihydrolipoyllysine-residue acetyltransferase): aceF (I6N98_10850).
  Crotonoyl-CoA => Butanoyl-CoA. Butanoyl-CoA + NAD+ <=> Crotonoyl-CoA + NADH + H+ (R01171, EC 1.3.1.44). Catalysed by enoyl-[acyl-carrier protein] reductase / trans-2-enoyl-CoA reductase (NAD+): I6N98_06885.
  2-Oxoglutarate => Succinyl-CoA. 2-Oxoglutarate + CoA + NAD+ <=> Succinyl-CoA + CO2 + NADH + H+ (R08549, EC 1.2.1.105). Catalysed by dihydrolipoyl dehydrogenase: lpdA; 2-oxoglutarate dehydrogenase E2 component (dihydrolipoamide succinyltransferase): odhB.
  alpha-D-Glucose 6-phosphate <=> beta-D-Fructose 6-phosphate (R02740, EC 5.3.1.9). Catalysed by glucose-6-phosphate isomerase: pgi.
  L-Serine => Ammonia + Pyruvate. L-Serine <=> Pyruvate + Ammonia (R00220, EC 4.3.1.19). Catalysed by threonine dehydratase: ilvA (I6N98_17225).
  Formaldehyde => Formate. S-Formylglutathione + H2O <=> Formate + Glutathione (R00527, EC 3.1.2.12). Catalysed by S-formylglutathione hydrolase: fghA (I6N98_16735).
  Formaldehyde => Formate. S-(Hydroxymethyl)glutathione + NAD+ <=> S-Formylglutathione + NADH + H+ (R06983, EC 1.1.1.284). Catalysed by S-(hydroxymethyl)glutathione dehydrogenase / alcohol dehydrogenase: I6N98_16730.

Modules complete in this genome:
  Serine biosynthesis, glycerate-3P => serine (M00020)
  Cysteine biosynthesis, serine => cysteine (M00021)
  Citrate cycle, first carbon oxidation, oxaloacetate => 2-oxoglutarate (M00010)
  Citrate cycle, second carbon oxidation, 2-oxoglutarate => oxaloacetate (M00011)
  Glyoxylate cycle (M00012)
  Glycolysis, core module involving three-carbon compounds (M00002)
  Pentose phosphate pathway, non-oxidative phase, fructose-6P => ribose-5P (M00007)
  Entner-Doudoroff pathway, glucose-6P => glyceraldehyde-3P + pyruvate (M00008)
  Glycine cleavage system (M00621)
  Phosphate acetyltransferase-acetate kinase pathway, acetyl-CoA => acetate (M00579)
  Pyruvate oxidation, pyruvate => acetyl-CoA (M00307)
